AGORA2 Enterococcus faecium E6045: Glycine, serine, alanine, and threonine metabolism
Organism: Enterococcus faecium E6045
8 reactions and 8 genes.

reaction | equation | compartment | EC | gene rule | PMID
aspartate-semialdehyde dehydrogenase | L-Aspartate 4-semialdehyde + NADP+ + phosphate <-> 4-Phospho-L-aspartate + H+ + NADPH | cytosol | 1.2.1.11 | 1138936.3.596_2.peg | -
aspartate kinase | L-aspartate + ATP <-> 4-Phospho-L-aspartate + ADP | cytosol | 2.7.2.4 | 1138936.3.597.peg | -
glycine cleavage complex | S-Aminomethyldihydrolipoylprotein + 5,6,7,8-Tetrahydrofolate -> Dihydrolipolprotein + 5,10-Methylenetetrahydrofolate + Ammonium | cytosol | 2.1.2.10 | unknown gene and OMC_RS09995 | -
glycine-cleavage complex | Dihydrolipolprotein + NAD+ -> H+ + Lipoylprotein + NADH | cytosol | 1.8.1.4 | (unknown gene and OMC_RS09995) or (unknown gene and OMC_RS09995 and unknown gene) | -
Glycine Hydroxymethyltransferase, Reversible | L-serine + 5,6,7,8-Tetrahydrofolate <-> Glycine + H2O + 5,10-Methylenetetrahydrofolate | cytosol | 2.1.2.1 | 1138936.3.2478.peg | -
glycine C-acetyltransferase | Acetyl-CoA + Glycine <-> L-2-amino-3-oxobutanoic acid + CoA | cytosol | 2.3.1.29 | 1138936.3.1430_4.peg | -
3-Phospho-D-glycerateNAD+ 2-oxidoreductase | 3-Phospho-D-glycerate + NAD+ <-> 3-phosphonatooxypyruvate(3-) + H+ + NADH | cytosol | 1.1.1.95 | 1138936.3.1052.peg or 1138936.3.2438.peg | -
L-threonine dehydrogenase | NAD+ + L-threonine -> L-2-amino-3-oxobutanoic acid + H+ + NADH | cytosol | 1.1.1.103 | 1138936.3.1431.peg | -

Genes: 1138936.3.596_2.peg, 1138936.3.597.peg, OMC_RS09995, 1138936.3.2478.peg, 1138936.3.1430_4.peg, 1138936.3.1052.peg, 1138936.3.2438.peg, 1138936.3.1431.peg